A KEGG organism pathway
Organism: Mycoplasmoides gallisepticum NY01_2001.047-5-1P (Prokaryotes > Bacteria > Mycoplasmatota > Mycoplasmoides) (part 2 of 2)
The steps and any description are KEGG's general ones. This genome's genes are matched to them by orthology.

Further reactions:
- Pyruvate <=> (S)-Lactate. (S)-Lactate + NAD+ <=> Pyruvate + NADH + H+ (R00703, EC 1.1.1.27). Catalysed by L-lactate dehydrogenase: ldh (HFMG01NYA_0474).
- Phosphoenolpyruvate <=> Pyruvate. Nucleoside triphosphate + Pyruvate <=> NDP + Phosphoenolpyruvate (R02320, EC 2.7.1.40). Catalysed by pyruvate kinase: pykF.
- 2-Oxoglutarate <=> Succinyl-CoA. 2-Oxoglutarate + CoA + NAD+ <=> Succinyl-CoA + CO2 + NADH + H+ (R08549, EC 1.2.1.105). Catalysed by dihydrolipoyl dehydrogenase: lpd.
- (S)-Methylmalonate semialdehyde <=> Methylmalonate. (S)-Methylmalonate semialdehyde + NAD+ + H2O <=> Methylmalonate + NADH + H+ (R03869, EC 1.2.1.3). Catalysed by aldehyde dehydrogenase (NAD+): HFMG01NYA_5345, HFMG01NYA_5506.
- Itaconate <=> Itaconyl-CoA. Succinyl-CoA + Itaconate <=> Succinate + Itaconyl-CoA (R02407, EC 2.8.3.-). Catalysed by itaconate CoA-transferase: ach1 (HFMG01NYA_2885).
- GTP <=> Guanosine 3'-diphosphate 5'-triphosphate. ATP + GTP <=> AMP + Guanosine 3'-diphosphate 5'-triphosphate (R00429, EC 2.7.6.5). Catalysed by GTP diphosphokinase / guanosine-3',5'-bis(diphosphate) 3'-diphosphatase: spoT (HFMG01NYA_1474).
- Guanosine 3',5'-bis(diphosphate) <=> GDP. Guanosine 3',5'-bis(diphosphate) + H2O <=> GDP + Diphosphate (R00336, EC 3.1.7.2). Catalysed by GTP diphosphokinase / guanosine-3',5'-bis(diphosphate) 3'-diphosphatase: spoT.
- GDP <=> GTP. GTP + Pyruvate <=> GDP + Phosphoenolpyruvate (R00430, EC 2.7.1.40). Catalysed by pyruvate kinase: pykF.
- Guanine <=> GMP. GMP + Diphosphate <=> Guanine + 5-Phospho-alpha-D-ribose 1-diphosphate (R01229, EC 2.4.2.8). Catalysed by hypoxanthine phosphoribosyltransferase: hpt (HFMG01NYA_0173).
- Xanthine <=> Xanthosine 5'-phosphate. Xanthosine 5'-phosphate + Diphosphate <=> Xanthine + 5-Phospho-alpha-D-ribose 1-diphosphate (R02142, EC 2.4.2.8). Catalysed by hypoxanthine phosphoribosyltransferase: hpt.
- Xanthosine <=> Xanthine. Xanthosine + Orthophosphate <=> Xanthine + alpha-D-Ribose 1-phosphate (R02297, EC 2.4.2.1). Catalysed by purine-nucleoside phosphorylase: deoD.
- Deoxyguanosine <=> Guanine. Deoxyguanosine + Orthophosphate <=> Guanine + 2-Deoxy-D-ribose 1-phosphate (R01969, EC 2.4.2.1). Catalysed by purine-nucleoside phosphorylase: deoD.
- Tetrahydrofolate <=> 10-Formyltetrahydrofolate. L-Methionyl-tRNA + 10-Formyltetrahydrofolate <=> Tetrahydrofolate + N-Formylmethionyl-tRNA (R03940, EC 2.1.2.9). Catalysed by methionyl-tRNA formyltransferase: fmt (HFMG01NYA_0960).
- Adenosine <=> Adenine. Adenosine + Orthophosphate <=> Adenine + alpha-D-Ribose 1-phosphate (R01561, EC 2.4.2.1). Catalysed by purine-nucleoside phosphorylase: deoD.
- AMP <=> Adenine. AMP + Diphosphate <=> Adenine + 5-Phospho-alpha-D-ribose 1-diphosphate (R00190, EC 2.4.2.7). Catalysed by adenine phosphoribosyltransferase: apt (HFMG01NYA_1510).
- dATP <=> dADP. dATP + Pyruvate <=> dADP + Phosphoenolpyruvate (R01138, EC 2.7.1.40). Catalysed by pyruvate kinase: pykF.
- dADP <=> dAMP. ATP + dAMP <=> ADP + dADP (R01547, EC 2.7.4.3). Catalysed by adenylate kinase: adk.
- Deoxyadenosine <=> Adenine. Deoxyadenosine + Orthophosphate <=> Adenine + 2-Deoxy-D-ribose 1-phosphate (R02557, EC 2.4.2.1). Catalysed by purine-nucleoside phosphorylase: deoD.
- 1-(5'-Phosphoribosyl)-5-amino-4-imidazolecarboxamide <=> 5-Amino-4-imidazolecarboxyamide. 1-(5'-Phosphoribosyl)-5-amino-4-imidazolecarboxamide + Diphosphate <=> 5-Amino-4-imidazolecarboxyamide + 5-Phospho-alpha-D-ribose 1-diphosphate (R04378, EC 2.4.2.7). Catalysed by adenine phosphoribosyltransferase: apt.
- Hypoxanthine <=> Deoxyinosine. Deoxyinosine + Orthophosphate <=> Hypoxanthine + 2-Deoxy-D-ribose 1-phosphate (R02748, EC 2.4.2.1). Catalysed by purine-nucleoside phosphorylase: deoD.
- IMP <=> Hypoxanthine. IMP + Diphosphate <=> Hypoxanthine + 5-Phospho-alpha-D-ribose 1-diphosphate (R01132, EC 2.4.2.8). Catalysed by hypoxanthine phosphoribosyltransferase: hpt.
- Dimethylallyl diphosphate <=> tRNA containing 6-isopentenyladenosine. Dimethylallyl diphosphate + tRNA adenine <=> Diphosphate + tRNA containing 6-isopentenyladenosine (R01122, EC 2.5.1.75). Catalysed by tRNA dimethylallyltransferase: miaA (HFMG01NYA_1294).
- D-Fructose 1-phosphate <=> Glycerone phosphate. D-Fructose 1-phosphate <=> Glycerone phosphate + D-Glyceraldehyde (R02568, EC 4.1.2.13). Catalysed by fructose-bisphosphate aldolase, class II: fba.
- D-Fructose <=> D-Fructose 1-phosphate. Protein N(pi)-phospho-L-histidine + D-Fructose <=> Protein histidine + D-Fructose 1-phosphate (R03232, EC 2.7.1.202). Catalysed by fructose PTS system EIIBC or EIIC component: fruA (HFMG01NYA_5128).
- alpha-D-Glucose 6-phosphate <=> alpha-D-Glucose. Protein N(pi)-phospho-L-histidine + D-Glucose <=> Protein histidine + alpha-D-Glucose 6-phosphate (R02738, EC 2.7.1.199). Catalysed by glucose PTS system EIICBA or EIICB component: ptsG_1 (HFMG01NYA_0997).
- Cytidine <=> Uridine. Cytidine + H2O <=> Uridine + Ammonia (R01878, EC 3.5.4.5). Catalysed by cytidine deaminase: cdd (HFMG01NYA_4515).
- CMP <=> Cytidine. ATP + Cytidine <=> ADP + CMP (R00513, EC 2.7.1.48). Catalysed by uridine kinase: udk (HFMG01NYA_3441).
- CMP <=> Cytidine. UTP + Cytidine <=> UDP + CMP (R00516). Catalysed by uridine kinase: udk.
- CMP <=> Cytidine. GTP + Cytidine <=> GDP + CMP (R00517, EC 2.7.1.48). Catalysed by uridine kinase: udk.
- CMP <=> Cytidine. dATP + Cytidine <=> dADP + CMP (R01548). Catalysed by uridine kinase: udk.
- CMP <=> Cytidine. dGTP + Cytidine <=> dGDP + CMP (R02091). Catalysed by uridine kinase: udk.
- CMP <=> Cytidine. dCTP + Cytidine <=> dCDP + CMP (R02371). Catalysed by uridine kinase: udk.
- CMP <=> Cytidine. dUTP + Cytidine <=> dUDP + CMP (R02372). Catalysed by uridine kinase: udk.
- CDP <=> CMP. ATP + CMP <=> ADP + CDP (R00512, EC 2.7.4.25). Catalysed by CMP/dCMP kinase: cmk (HFMG01NYA_1231).
- dUDP <=> dUMP. ATP + dUMP <=> ADP + dUDP (R02098, EC 2.7.4.9). Catalysed by dTMP kinase: tmk.
- dUMP <=> dCMP. dCMP + H2O <=> dUMP + Ammonia (R01663, EC 3.5.4.12). Catalysed by dCMP deaminase: folA_cd (HFMG01NYA_0349).
- L-Serine <=> 5,10-Methylenetetrahydromethanopterin. L-Serine + 5,6,7,8-Tetrahydromethanopterin <=> 5,10-Methylenetetrahydromethanopterin + Glycine + H2O (R09099, EC 2.1.2.1). Catalysed by glycine hydroxymethyltransferase: glyA.
- UMP <=> Uracil. UMP + Diphosphate <=> Uracil + 5-Phospho-alpha-D-ribose 1-diphosphate (R00966, EC 2.4.2.9). Catalysed by uracil phosphoribosyltransferase: upp (HFMG01NYA_2284).
- UMP <=> Uridine. UTP + Uridine <=> UDP + UMP (R00967). Catalysed by uridine kinase: udk.
- UMP <=> Uridine. GTP + Uridine <=> GDP + UMP (R00968, EC 2.7.1.48). Catalysed by uridine kinase: udk.
- UMP <=> Uridine. ITP + Uridine <=> IDP + UMP (R00970). Catalysed by uridine kinase: udk.
- UMP <=> Uridine. dGTP + Uridine <=> dGDP + UMP (R01880). Catalysed by uridine kinase: udk.
- UMP <=> Uridine. dTTP + Uridine <=> dTDP + UMP (R02097). Catalysed by uridine kinase: udk.
- UMP <=> Uridine. dCTP + Uridine <=> dCDP + UMP (R02327). Catalysed by uridine kinase: udk.
- UMP <=> Uridine. dUTP + Uridine <=> dUDP + UMP (R02332). Catalysed by uridine kinase: udk.
- Thiamin diphosphate <=> Thiamin monophosphate. Thiamin diphosphate + H2O <=> Thiamin monophosphate + Orthophosphate (R00615, EC 3.6.1.-). Catalysed by ribosome biogenesis GTPase / thiamine phosphate phosphatase: rsgA.
- Thiamin diphosphate <=> Thiamin triphosphate. Thiamin diphosphate + ADP <=> Thiamin triphosphate + AMP (R11319, EC 2.7.4.3). Catalysed by adenylate kinase: adk.
- D-Glucuronolactone <=> D-Glucarate. D-Glucuronolactone + NAD+ + 2 H2O <=> D-Glucarate + NADH + H+ (R02957, EC 1.2.1.3). Catalysed by aldehyde dehydrogenase (NAD+): HFMG01NYA_5345, HFMG01NYA_5506.
- Indole-3-acetaldehyde <=> Indole-3-acetate. Indole-3-acetaldehyde + NAD+ + H2O <=> Indole-3-acetate + NADH + H+ (R02678, EC 1.2.1.3). Catalysed by aldehyde dehydrogenase (NAD+): HFMG01NYA_5345, HFMG01NYA_5506.
- Nicotinate D-ribonucleoside <=> Nicotinate. Nicotinate D-ribonucleoside + Orthophosphate <=> Nicotinate + alpha-D-Ribose 1-phosphate + H+ (R02295, EC 2.4.2.1). Catalysed by purine-nucleoside phosphorylase: deoD.
- NAD+ <=> NADP+. ATP + NAD+ <=> ADP + NADP+ (R00104, EC 2.7.1.23). Catalysed by NAD+ kinase: ppnK (HFMG01NYA_4219).
- dGDP <=> dGTP. dGTP + Pyruvate <=> dGDP + Phosphoenolpyruvate (R01858, EC 2.7.1.40). Catalysed by pyruvate kinase: pykF.
- dGDP <=> dGMP. ATP + dGMP <=> ADP + dGDP (R02090, EC 2.7.4.8). Catalysed by guanylate kinase: gmk.
- dCDP <=> dCMP. ATP + dCMP <=> ADP + dCDP (R01665, EC 2.7.4.25). Catalysed by CMP/dCMP kinase: cmk.
- L-Citrulline <=> L-Arginine. L-Arginine + H2O <=> L-Citrulline + Ammonia (R00552, EC 3.5.3.6). Catalysed by arginine deiminase: arcA (HFMG01NYA_2579), arcA (HFMG01NYA_3440).
- Thymine <=> Thymidine. Thymidine + Orthophosphate <=> Thymine + 2-Deoxy-D-ribose 1-phosphate (R01570, EC 2.4.2.4). Catalysed by thymidine phosphorylase: deoA (HFMG01NYA_4525).
- Thymidine <=> dTMP. ATP + Thymidine <=> ADP + dTMP (R01567, EC 2.7.1.21). Catalysed by thymidine kinase: tdk (HFMG01NYA_5109).
- Propanoate <=> Propanoyl phosphate. ATP + Propanoate <=> ADP + Propanoyl phosphate (R01353, EC 2.7.2.1). Catalysed by acetate kinase: ackA.
- D-Tagatose 6-phosphate <=> D-Tagatose 1,6-bisphosphate. D-Tagatose 6-phosphate + ATP <=> D-Tagatose 1,6-bisphosphate + ADP (R03236, EC 2.7.1.11). Catalysed by 6-phosphofructokinase 1: pfkA.
- D-Tagatose 6-phosphate <=> D-Tagatose 1,6-bisphosphate. CTP + D-Tagatose 6-phosphate <=> CDP + D-Tagatose 1,6-bisphosphate (R03237, EC 2.7.1.11). Catalysed by 6-phosphofructokinase 1: pfkA.
- D-Tagatose 6-phosphate <=> D-Tagatose 1,6-bisphosphate. UTP + D-Tagatose 6-phosphate <=> UDP + D-Tagatose 1,6-bisphosphate (R03238, EC 2.7.1.11). Catalysed by 6-phosphofructokinase 1: pfkA.
- D-Tagatose 6-phosphate <=> D-Tagatose 1,6-bisphosphate. ITP + D-Tagatose 6-phosphate <=> IDP + D-Tagatose 1,6-bisphosphate (R03239, EC 2.7.1.11). Catalysed by 6-phosphofructokinase 1: pfkA.
- 4-Aminobutyraldehyde <=> 4-Aminobutanoate. 4-Aminobutyraldehyde + NADP+ + H2O <=> 4-Aminobutanoate + NADPH + H+ (R01986, EC 1.2.1.3). Catalysed by aldehyde dehydrogenase (NAD+): HFMG01NYA_5345, HFMG01NYA_5506.
- 4-Aminobutyraldehyde <=> 4-Aminobutanoate. 4-Aminobutyraldehyde + NAD+ + H2O <=> 4-Aminobutanoate + NADH + H+ (R02549, EC 1.2.1.3). Catalysed by aldehyde dehydrogenase (NAD+): HFMG01NYA_5345, HFMG01NYA_5506.
- 3'-Phosphoadenylyl sulfate <=> Adenylyl sulfate. 3'-Phosphoadenylyl sulfate + H2O <=> Adenylyl sulfate + Orthophosphate (R00508, EC 3.1.3.7). Catalysed by bifunctional oligoribonuclease and PAP phosphatase NrnA: HFMG01NYA_0266, HFMG01NYA_3790.
- sn-Glycerol 3-phosphate <=> Glycerone phosphate. sn-Glycerol 3-phosphate + NAD+ <=> Glycerone phosphate + NADH + H+ (R00842, EC 1.1.1.94). Catalysed by glycerol-3-phosphate dehydrogenase (NAD(P)+): gpsA (HFMG01NYA_2185).
- sn-Glycerol 3-phosphate <=> Glycerone phosphate. sn-Glycerol 3-phosphate + NADP+ <=> Glycerone phosphate + NADPH + H+ (R00844, EC 1.1.1.94). Catalysed by glycerol-3-phosphate dehydrogenase (NAD(P)+): gpsA.
- sn-Glycerol 3-phosphate <=> Glycerol. ATP + Glycerol <=> ADP + sn-Glycerol 3-phosphate (R00847, EC 2.7.1.30). Catalysed by glycerol kinase: glpK (HFMG01NYA_0093).
- CDP-diacylglycerol <=> Phosphatidylglycerophosphate. CDP-diacylglycerol + sn-Glycerol 3-phosphate <=> CMP + Phosphatidylglycerophosphate (R01801, EC 2.7.8.5). Catalysed by CDP-diacylglycerol---glycerol-3-phosphate 3-phosphatidyltransferase: pgsA (HFMG01NYA_2037).
- D-Glucose 6-phosphate <=> D-Fructose 6-phosphate (R00771, EC 5.3.1.9). Catalysed by glucose-6-phosphate isomerase: pgi.
- Cys-Gly <=> Glycine + L-Cysteine. Cys-Gly + H2O <=> L-Cysteine + Glycine (R00899, EC 3.4.11.1). Catalysed by leucyl aminopeptidase: pepA (HFMG01NYA_3482).
- R-S-Cysteinylglycine <=> S-Substituted L-cysteine. R-S-Cysteinylglycine + H2O <=> S-Substituted L-cysteine + Glycine (R04951, EC 3.4.11.1). Catalysed by leucyl aminopeptidase: pepA.
- L-Asparagine <=> L-Aspartate. ATP + L-Aspartate + Ammonia <=> AMP + Diphosphate + L-Asparagine (R00483, EC 6.3.1.1). Catalysed by aspartate--ammonia ligase: asnA (HFMG01NYA_4836).
- Imidazole-4-acetaldehyde <=> Imidazole-4-acetate. Imidazole-4-acetaldehyde + NAD+ + H2O <=> Imidazole-4-acetate + NADH + H+ (R04065, EC 1.2.1.3). Catalysed by aldehyde dehydrogenase (NAD+): HFMG01NYA_5345, HFMG01NYA_5506.
- Nicotinamide-beta-riboside <=> Nicotinamide. Nicotinamide-beta-riboside + Orthophosphate <=> Nicotinamide + alpha-D-Ribose 1-phosphate (R02294, EC 2.4.2.1). Catalysed by purine-nucleoside phosphorylase: deoD.
- Nicotinamide D-ribonucleotide <=> NAD+. ATP + Nicotinamide D-ribonucleotide <=> Diphosphate + NAD+ (R00137, EC 2.7.7.18). Catalysed by nicotinate-nucleotide adenylyltransferase: nadD.
- Nicotinamide D-ribonucleotide <=> Nicotinamide. Nicotinamide D-ribonucleotide + Diphosphate <=> Nicotinamide + 5-Phospho-alpha-D-ribose 1-diphosphate (R01271, EC 2.4.2.12). Catalysed by nicotinamide phosphoribosyltransferase: HFMG01NYA_4848.
- Deoxycytidine <=> Deoxyuridine. Deoxycytidine + H2O <=> Deoxyuridine + Ammonia (R02485, EC 3.5.4.5). Catalysed by cytidine deaminase: cdd.
- Deoxyuridine <=> dUMP. ATP + Deoxyuridine <=> ADP + dUMP (R02099, EC 2.7.1.21). Catalysed by thymidine kinase: tdk.
- Deoxyuridine <=> Uracil. Deoxyuridine + Orthophosphate <=> Uracil + 2-Deoxy-D-ribose 1-phosphate (R02484, EC 2.4.2.4, 2.4.2.1). Catalysed by thymidine phosphorylase: deoA; purine-nucleoside phosphorylase: deoD.
- beta-D-Fructose 6-phosphate <=> alpha-D-Glucose 6-phosphate. alpha-D-Glucose 6-phosphate <=> beta-D-Fructose 6-phosphate (R02740, EC 5.3.1.9). Catalysed by glucose-6-phosphate isomerase: pgi.
- 2-Deoxy-D-ribose 5-phosphate <=> D-Glyceraldehyde 3-phosphate. 2-Deoxy-D-ribose 5-phosphate <=> D-Glyceraldehyde 3-phosphate + Acetaldehyde (R01066, EC 4.1.2.4). Catalysed by deoxyribose-phosphate aldolase: deoC_2 (HFMG01NYA_4527).
- 3-Mercaptolactate <=> Mercaptopyruvate. 3-Mercaptolactate + NAD+ <=> Mercaptopyruvate + NADH + H+ (R03104, EC 1.1.1.27). Catalysed by L-lactate dehydrogenase: ldh.
- 4-Trimethylammoniobutanal <=> 4-Trimethylammoniobutanoate. 4-Trimethylammoniobutanal + NAD+ + H2O <=> 4-Trimethylammoniobutanoate + NADH + H+ (R03283, EC 1.2.1.3). Catalysed by aldehyde dehydrogenase (NAD+): HFMG01NYA_5345, HFMG01NYA_5506.
- D-Allose 6-phosphate <=> D-Allulose 6-phosphate (R09030, EC 5.3.1.6). Catalysed by ribose 5-phosphate isomerase B: rpiB.
- L-Selenocysteine <=> L-Alanine + Hydrogen selenide. L-Selenocysteine + Reduced acceptor <=> Hydrogen selenide + L-Alanine + Acceptor (R03599, EC 4.4.1.16). Catalysed by cysteine desulfurase / selenocysteine lyase: csdB (HFMG01NYA_2159).
- Glutaminyl-tRNA <=> L-Glutamyl-tRNA(Gln). Glutaminyl-tRNA + L-Glutamate + Orthophosphate + ADP <=> L-Glutamyl-tRNA(Gln) + L-Glutamine + ATP + H2O (R03905, EC 6.3.5.7). Catalysed by aspartyl-tRNA(Asn)/glutamyl-tRNA(Gln) amidotransferase subunit A: gatA (HFMG01NYA_4793); aspartyl-tRNA(Asn)/glutamyl-tRNA(Gln) amidotransferase subunit B: gatB (HFMG01NYA_4785).
- L-Glutamyl-tRNA(Gln) <=> L-Glutamate. ATP + L-Glutamate + tRNA(Gln) <=> AMP + Diphosphate + L-Glutamyl-tRNA(Gln) (R03651, EC 6.1.1.24). Catalysed by nondiscriminating glutamyl-tRNA synthetase: gltX.
- 5-Hydroxyindoleacetaldehyde <=> 5-Hydroxyindoleacetate. 5-Hydroxyindoleacetaldehyde + NAD+ + H2O <=> 5-Hydroxyindoleacetate + H+ + NADH (R04903, EC 1.2.1.3). Catalysed by aldehyde dehydrogenase (NAD+): HFMG01NYA_5345, HFMG01NYA_5506.
- L-Selenomethionine <=> Selenomethionyl-tRNA(Met). ATP + L-Selenomethionine + tRNA(Met) <=> AMP + Diphosphate + Selenomethionyl-tRNA(Met) (R04773, EC 6.1.1.10). Catalysed by methionyl-tRNA synthetase: metG (HFMG01NYA_1217).
- trans-3-Chloroacrylic acid <=> trans-3-Chloroallyl aldehyde. trans-3-Chloroallyl aldehyde + H2O <=> trans-3-Chloroacrylic acid + 2 H+ (R05237, EC 1.2.1.3). Catalysed by aldehyde dehydrogenase (NAD+): HFMG01NYA_5345, HFMG01NYA_5506.
- cis-3-Chloroacrylic acid <=> cis-3-Chloroallyl aldehyde. cis-3-Chloroallyl aldehyde + H2O <=> cis-3-Chloroacrylic acid + 2 H+ (R05238, EC 1.2.1.3). Catalysed by aldehyde dehydrogenase (NAD+): HFMG01NYA_5345, HFMG01NYA_5506.
- Chloroacetic acid <=> Chloroacetaldehyde. Chloroacetaldehyde + NAD+ + H2O <=> Chloroacetic acid + NADH + H+ (R05286, EC 1.2.1.3). Catalysed by aldehyde dehydrogenase (NAD+): HFMG01NYA_5345, HFMG01NYA_5506.
- (R)-Lipoate <=> Lipoyl-AMP. ATP + (R)-Lipoate <=> Diphosphate + Lipoyl-AMP (R07770, EC 6.3.1.20). Catalysed by lipoate---protein ligase: lplA.
- (R)-Lipoate <=> Enzyme N6-(lipoyl)lysine. ATP + (R)-Lipoate + [Lipoyl-carrier protein]-L-lysine <=> Protein N6-(lipoyl)lysine + AMP + Diphosphate (R11143, EC 6.3.1.20). Catalysed by lipoate---protein ligase: lplA.
- Acyl-[acyl-carrier protein] <=> Acyl phosphate. Acyl-[acyl-carrier protein] + Orthophosphate <=> Acyl phosphate + Acyl-carrier protein (R12240, EC 2.3.1.274). Catalysed by phosphate acyltransferase: plsX (HFMG01NYA_3758).
- (R)-Lipoate <=> Lipoylprotein. ATP + (R)-Lipoate + Glycine cleavage system H <=> Lipoylprotein + AMP + Diphosphate (R12433, EC 6.3.1.20). Catalysed by lipoate---protein ligase: lplA.
- Dihydrolipoate <=> Dihydrolipoyl-AMP. ATP + Dihydrolipoate <=> Dihydrolipoyl-AMP + Diphosphate (R12434). Catalysed by lipoate---protein ligase: lplA.

Other genes on the map:
- atpB (HFMG01NYA_2302): F-type H+-transporting ATPase subunit a [K02108]
- atpF (HFMG01NYA_2310): F-type H+-transporting ATPase subunit b [K02109]
- atpE (HFMG01NYA_2309): F-type H+-transporting ATPase subunit c [K02110]
- atpA (HFMG01NYA_2319): F-type H+/Na+-transporting ATPase subunit alpha [K02111; EC 7.1.2.2, 7.2.2.1]
- aptA (HFMG01NYA_5059): F-type H+/Na+-transporting ATPase subunit alpha [K02111; EC 7.1.2.2, 7.2.2.1]
- atpD (HFMG01NYA_2337): F-type H+/Na+-transporting ATPase subunit beta [K02112; EC 7.1.2.2, 7.2.2.1]
- atpD (HFMG01NYA_5458): F-type H+/Na+-transporting ATPase subunit beta [K02112; EC 7.1.2.2, 7.2.2.1]
- atpH (HFMG01NYA_2314): F-type H+-transporting ATPase subunit delta [K02113]
- atpC (HFMG01NYA_2350): F-type H+-transporting ATPase subunit epsilon [K02114]
- atpG (HFMG01NYA_2328): F-type H+-transporting ATPase subunit gamma [K02115]

Name of this pathway: Metabolic pathways - Mycoplasmoides gallisepticum NY01_2001.047-5-1P
KEGG pathway mgt01100

Modules complete in this genome:
- Glycolysis, core module involving three-carbon compounds (M00002)
- PRPP biosynthesis, ribose-5P => PRPP (M00005)
- F-type ATPase, prokaryotes and chloroplasts (M00157)
- Phosphate acetyltransferase-acetate kinase pathway, acetyl-CoA => acetate (M00579)
- Pyruvate oxidation, pyruvate => acetyl-CoA (M00307)

Related pathways:
- Glycolysis / Gluconeogenesis; Citrate cycle (TCA cycle); Pentose phosphate pathway; Fructose and mannose metabolism; Oxidative phosphorylation; Purine metabolism; Pyrimidine metabolism; Glycine, serine and threonine metabolism; Cysteine and methionine metabolism; Valine, leucine and isoleucine degradation; Lysine degradation; Arginine and proline metabolism; Tryptophan metabolism; Taurine and hypotaurine metabolism; Selenocompound metabolism; Cyanoamino acid metabolism; Glutathione metabolism; Other glycan degradation; Amino sugar and nucleotide sugar metabolism; Glycerolipid metabolism; Glycerophospholipid metabolism; Sphingolipid metabolism; Pyruvate metabolism; Chloroalkane and chloroalkene degradation; Glyoxylate and dicarboxylate metabolism; Propanoate metabolism; One carbon pool by folate; Methane metabolism; Carbon fixation by Calvin cycle; Other carbon fixation pathways; Thiamine metabolism; Nicotinate and nicotinamide metabolism; Pantothenate and CoA biosynthesis; Lipoic acid metabolism; Folate biosynthesis; Porphyrin metabolism; Terpenoid backbone biosynthesis
